One subsystem of Lactobacillus casei DSM 20011 = JCM 1134 (Tjmoutinho/Lactobacillus), a genome-scale metabolic model of Lacticaseibacillus casei DSM 20011 = JCM 1134 = ATCC 393: 10 reactions and 9 genes.
The model file names no subsystems; reactions are grouped by the subsystem or pathway that their identifiers have in BiGG, VMH, KEGG or MetaCyc, so a group may be only a fragment of its pathway.

- H2O + Glycerophosphocholine -> H+ + Glycerol-3-phosphate + Choline in the cytosol. sn-Glycero-3-phosphocholine glycerophosphohydrolase (EC 3.1.4.2, 3.1.4.46), encoded by 1423732_._4_._peg_._2337 or 1423732_._4_._peg_._2562 or 1423732_._4_._peg_._482.
- NADP + Glycerol-3-phosphate <-> NADPH + H+ + Glycerone-phosphate in the cytosol. sn-Glycerol-3-phosphate:NADP+ 2-oxidoreductase (EC 1.1.1.94), encoded by 1423732_._4_._peg_._212 or 1423732_._4_._peg_._212.
- NAD + Glycerol-3-phosphate <-> NADH + H+ + Glycerone-phosphate in the cytosol. sn-Glycerol-3-phosphate:NAD+ 2-oxidoreductase (EC 1.1.1.8, 1.1.1.94), encoded by 1423732_._4_._peg_._212 or 1423732_._4_._peg_._212.
- Glycerone-phosphate + Acyl-CoA <-> CoA + Acylglycerone phosphate in the cytosol. Acyl-CoA:glycerone-phosphate O-acyltransferase (EC 2.3.1.42), encoded by 1423732_._4_._peg_._677.
- FAD + H+ + Glycerol-3-phosphate <-> Glycerone-phosphate + FADH2 in the cytosol. sn-Glycerol-3-phosphate:(acceptor) 2-oxidoreductase (EC 1.1.5.3, 1.1.99.5), encoded by 1423732_._4_._peg_._1754.
- H2O + Glycerophosphoethanolamine <-> H+ + Glycerol-3-phosphate + Aminoethanol in the cytosol. sn-Glycero-3-phosphoethanolamine glycerophosphohydrolase (EC 3.1.4.2, 3.1.4.46), encoded by 1423732_._4_._peg_._2337 or 1423732_._4_._peg_._2562 or 1423732_._4_._peg_._482.
- CTP + Glycerol-3-phosphate -> PPi + CDPglycerol in the cytosol. CTP:sn-glycerol-3-phosphate cytidylyltransferase (EC 2.7.7.39), no gene assigned.
- Aminoethanol <-> NH3 + Acetaldehyde in the cytosol. ethanolamine ammonia-lyase (acetaldehyde-forming) (EC 4.3.1.7), encoded by 1423732_._4_._peg_._1188.
- ATP + Choline <-> ADP + H+ + Phosphocholine in the cytosol. ATP:choline phosphotransferase (EC 2.7.1.32), encoded by 1423732_._4_._peg_._20.
- CTP + Phosphoethanolamine <-> PPi + CDPethanolamine in the cytosol. CTP:ethanolamine-phosphate cytidylyltransferase (EC 2.7.7.14), encoded by 1423732_._4_._peg_._2382.

Subsystem: Glycerophospholipid metabolism